SRR9220588.asm1 (Gibbons-Lab/2021_microbiome_course_data): Phosphate and sulfur
Organism: an organism or community that the file does not name
8 reactions and 3 genes.
The model file names no subsystems; reactions are grouped by the subsystem or pathway that their identifiers have in BiGG, VMH, KEGG or MetaCyc, so a group may be only a fragment of its pathway.

1. FMN dependent monooxygenase  ethanesulfonate (FDMO1)
   Ethanesulfonate + Flavin mononucleotide reduced C17H21N4O9P + O2 => Acetaldehyde + FMN C17H19N4O9P + H2O + H+ + Sulfite  (cytosol)
   Genes: k141_19_27

2. Sulfite reductase  NADPH2 (SULR_1), EC 1.8.1.2
   3 H2O + Hydrogen sulfide + 3 NADP+ <=> 5 H+ + 3 NADPH + Sulfite  (cytosol)
   Genes: k141_45_110 or k141_45_111

3. FMN dependent monooxygenase  butanesulfonate (FDMO2_1)
   Butanesulfonate + Flavin mononucleotide reduced C17H21N4O9P + O2 => Butanal + FMN C17H19N4O9P + H2O + H+ + Sulfite  (cytosol)
   Genes: k141_19_27

4. FMN dependent monooxygenase  hexanesulfonate (FDMO3_1)
   Flavin mononucleotide reduced C17H21N4O9P + Hexanesulfonate + O2 => FMN C17H19N4O9P + H2O + H+ + Hexanal + Sulfite  (cytosol)
   Genes: k141_19_27

5. FMN dependent monooxygenase  taurine (FDMO4_1)
   Flavin mononucleotide reduced C17H21N4O9P + O2 + Taurine => Aminoacetaldehyde C2H5NO + FMN C17H19N4O9P + H2O + H+ + Sulfite  (cytosol)
   Genes: k141_19_27

6. FMN dependent monooxygenase  sulfoacetate (FDMO5_1)
   Flavin mononucleotide reduced C17H21N4O9P + O2 + Sulfoacetate => FMN C17H19N4O9P + Glyoxylate + H2O + H+ + Sulfite  (cytosol)
   Genes: k141_19_27

7. FMN dependent monooxygenase  isethionate (FDMO6_1)
   Flavin mononucleotide reduced C17H21N4O9P + Isethionate + O2 => FMN C17H19N4O9P + Glycolaldehyde + H2O + H+ + Sulfite  (cytosol)
   Genes: k141_19_27

8. FmnRD dependent monooxygenase  methanesulfonate (FDMO_1)
   Flavin mononucleotide reduced C17H21N4O9P + Methanesulfonate + O2 => Formaldehyde + FMN C17H19N4O9P + H2O + H+ + Sulfite  (cytosol)
   Genes: k141_19_27